One subsystem of ecoli_k12-draft (kshitijtandon/fisabio-gapseq-workshop), a genome-scale metabolic model of an organism or community that the file does not name: 13 reactions and 9 genes.

- H2O + 4-Carboxymethylenebut-2-en-4-olide → H+ + Maleylacetate in the cytosol. 4-Carboxymethylenebut-2-en-4-olide lactonohydrolase (EC 3.1.1.45), encoded by YP_026268.1.
- H+ + NADH + Maleylacetate → NAD + 3-Oxoadipate in the cytosol. 3-oxoadipate:NAD+ oxidoreductase (EC 1.3.1.32), encoded by NP_414846.1 or NP_415816.1 or NP_415903.4 or NP_415933.1 or NP_415961.1 or NP_416042.2 or NP_417147.1 or NP_418045.4.
- H+ + NADPH + Maleylacetate → NADP + 3-Oxoadipate in the cytosol. 3-oxoadipate:NADP+ oxidoreductase (EC 1.3.1.32), encoded by NP_414846.1 or NP_415816.1 or NP_415903.4 or NP_415933.1 or NP_415961.1 or NP_416042.2 or NP_417147.1 or NP_418045.4.
- H2O + 5-Fluoromuconolactone ⇌ 2 H+ + Maleylacetate + F- in the cytosol. 5-fluoromuconolactone lactonohydrolase (EC 3.1.1.45), encoded by YP_026268.1.
- H2O + 4-Fluoromuconolactone ⇌ 2 H+ + Maleylacetate + F- in the cytosol. 4-fluoromuconolactone lactonohydrolase (EC 3.1.1.45), encoded by YP_026268.1.
- H2O + Protoanemonin → H+ + cis-Acetylacrylate in the cytosol. Protoanemonin lactonohydrolase (EC 3.1.1.45), encoded by YP_026268.1.
- H2O + cis-2-Chlorodienelactone → H+ + 2-Chloromaleylacetate in the cytosol. rxn03801 (EC 3.1.1.45), encoded by YP_026268.1.
- H2O + 2,5-Dichloro-carboxymethylenebut-2-en-4-olide → H+ + 2,5-Dichloro-4-oxohex-2-enedioate in the cytosol. 4-carboxymethylenebut-2-en-4-olide lactonohydrolase (EC 3.1.1.45), encoded by YP_026268.1.
- H2O + trans-4-Carboxymethylenebut-2-en-4-olide → H+ + Maleylacetate in the cytosol. 4-carboxymethylenebut-2-en-4-olide lactonohydrolase (EC 3.1.1.45), encoded by YP_026268.1.
- H2O + 2,3,5-Trichlorodienelactone → H+ + 2,3,5-Trichloromaleylacetate in the cytosol. 2,3,5-trichlorodienelactone lactonohydrolase (EC 3.1.1.45), encoded by YP_026268.1.
- H2O + 3-Chloro-2-methyldienelactone → H+ + 3-Chloro-2-methylmaleylacetate in the cytosol. dienelactone hydrolase (EC 3.1.1.45), encoded by YP_026268.1.
- H2O + 2-Chloro-5-methyl-cis-dienelactone → H+ + 2-Chloro-5-methylmaleylacetate in the cytosol. dienelactone hydrolase (EC 3.1.1.45), encoded by YP_026268.1.
- H+ + NADH + 5-Methylmaleylacetate → NAD + 2-Methyl-3-oxoadipate in the cytosol. maleylacetate reductase (EC 1.3.1.32), encoded by NP_414846.1 or NP_415816.1 or NP_415903.4 or NP_415933.1 or NP_415961.1 or NP_416042.2 or NP_417147.1 or NP_418045.4.

Genes: NP_414846.1, NP_415816.1, NP_415903.4, NP_415933.1, NP_415961.1, NP_416042.2, NP_417147.1, NP_418045.4, YP_026268.1

Subsystem: 3-chlorocatechol degradation II (ortho)